L_lactis_3A (DriesClose/Validation-PaRMMoSaHN): putrescine degradation III
Organism: an organism or community that the file does not name
49 reactions and 3 genes.

1. 2,5-dioxopentanoate:NADP+ 5-oxidoreductase, EC 1.2.1.3, 1.1.1.70
   H2O + NADP + 2,5-Dioxopentanoate <=> 2 H+ + 2-Oxoglutarate + NADPH  (cytosol)
   Genes: EABAIN_11850

2. Acetaldehyde:NAD+ oxidoreductase, EC 1.2.1.3, 1.1.1.70
   H2O + NAD + Acetaldehyde => 2 H+ + NADH + Acetate  (cytosol)
   Genes: EABAIN_11850

3. 4-acetamidobutanoate amidohydrolase, EC 3.5.1.63
   Acetate + GABA <=> H2O + 4-Acetamidobutanoate  (cytosol)

4. N4-Acetylaminobutanal:NAD+ oxidoreductase, EC 1.2.1.3, 1.1.1.70
   H2O + NAD + N4-Acetylaminobutanal <=> 2 H+ + NADH + 4-Acetamidobutanoate  (cytosol)
   Genes: EABAIN_11850

5. 5-Acetamidopentanoate amidohydrolase, EC 3.5.1.63
   H2O + 5-Acetamidopentanoate <=> Acetate + 5-Aminopentanoate  (cytosol)

6. 3-aminopropanal:NAD+ oxidoreductase, EC 1.2.1.3, 1.1.1.70
   2 H+ + NADH + beta-Alanine <=> H2O + NAD + 3-Aminopropanal  (cytosol)
   Genes: EABAIN_11850

7. acetyl-CoA:putrescine N-acetyltransferase, EC 2.3.1.57
   Acetyl-CoA + Putrescine => H+ + CoA + N-Acetylputrescine  (cytosol)
   Genes: EABAIN_08700

8. N-Acetylputrescine:oxygen oxidoreductase(deaminating)(flavin-containing), EC 1.4.3.4, 1.4.3.9
   H2O + O2 + N-Acetylputrescine => NH3 + H2O2 + N4-Acetylaminobutanal  (cytosol)
   Genes: EABAIN_01290

9. D-Glyceraldehyde:NAD+ oxidoreductase, EC 1.2.1.3, 1.1.1.70
   H2O + NAD + D-Glyceraldehyde => 2 H+ + NADH + Glycerate  (cytosol)
   Genes: EABAIN_11850

10. 4-Aminobutyraldehyde:NAD+ oxidoreductase, EC 1.2.1.3, 1.1.1.70
   H2O + NADP + 4-Aminobutanal => 2 H+ + NADPH + GABA  (cytosol)
   Genes: EABAIN_11850

11. Tryptamine:oxygen oxidoreductase(deaminating)(flavin-containing), EC 1.4.3.4, 1.4.3.9
   H2O + O2 + Tryptamine => NH3 + H2O2 + Indoleacetaldehyde  (cytosol)
   Genes: EABAIN_01290

12. Indole-3-acetaldehyde:NAD+ oxidoreductase, EC 1.2.1.3, 1.1.1.70
   H2O + NAD + Indoleacetaldehyde <=> 2 H+ + NADH + Indoleacetate  (cytosol)
   Genes: EABAIN_11850

13. Tyramine:oxygen oxidoreductase(deaminating)(flavin-containing), EC 1.4.3.4, 1.4.3.9
   H2O + O2 + Tyramine => NH3 + H2O2 + 4-Hydroxyphenylacetaldehyde  (cytosol)
   Genes: EABAIN_01290

14. Aminoacetone:oxygen oxidoreductase(deaminating)(flavin-containing), EC 1.4.3.4, 1.4.3.9
   H2O + O2 + Aminoacetone => NH3 + H2O2 + 2-Oxopropanal  (cytosol)
   Genes: EABAIN_01290

15. ALDEHYDE DEHYDROGENASE, EC 1.2.1.3, 1.1.1.70
   H2O + NAD + 2-Oxopropanal => 2 H+ + Pyruvate + NADH  (cytosol)
   Genes: EABAIN_11850

16. 4-[(1R)-2-Amino-1-hydroxyethyl]-1,2-benzenediol:oxygen oxidoreductase(deaminating)(flavin-containing), EC 1.4.3.4, 1.4.3.9
   H2O + O2 + Arterenol => NH3 + H2O2 + 3,4-Dihydroxymandelaldehyde  (cytosol)
   Genes: EABAIN_01290

17. 3,4-Dihydroxymandelaldehyde:NAD+ oxidoreductase, EC 1.2.1.3, 1.1.1.70
   H2O + NAD + 3,4-Dihydroxymandelaldehyde <=> 2 H+ + NADH + Dihydroxymandelic acid  (cytosol)
   Genes: EABAIN_11850

18. 4-aminobutanal:NAD+ 1-oxidoreductase, EC 1.2.1.3, 1.1.1.70
   H2O + NAD + 4-Aminobutanal => 2 H+ + NADH + GABA  (cytosol)
   Genes: EABAIN_11850

19. Phenethylamine:oxygen oxidoreductase (deaminating), EC 1.4.3.4, 1.4.3.9
   H2O + O2 + Phenethylamine => NH3 + H2O2 + alpha-Tolualdehyde  (cytosol)
   Genes: EABAIN_01290

20. 5-Hydroxytryptamine:oxygen oxidoreductase(deaminating)(flavin-containing), EC 1.4.3.4, 1.4.3.9
   H2O + O2 + Serotonin => NH3 + H2O2 + 5-Hydroxyindoleacetaldehyde  (cytosol)
   Genes: EABAIN_01290

21. 5-Hydroxyindoleacetaldehyde:NAD+ oxidoreductase, EC 1.2.1.3, 1.1.1.70
   H2O + NAD + 5-Hydroxyindoleacetaldehyde <=> 2 H+ + NADH + 5-Hydroxyindoleacetate  (cytosol)
   Genes: EABAIN_11850

22. 4-[(1R)-1-Hydroxy-2-(methylamino)ethyl]-1,2-benzenediol:oxygen oxidoreductase(deaminating)(flavin-containing), EC 1.4.3.4, 1.4.3.9
   H2O + O2 + L-Adrenaline => H2O2 + Methanamine + 3,4-Dihydroxymandelaldehyde  (cytosol)
   Genes: EABAIN_01290

23. 2-Propyn-1-al:NAD+ oxidoreductase, EC 1.2.1.3, 1.1.1.70
   H2O + NAD + 2-Propyn-1-al <=> 2 H+ + NADH + Propynoate  (cytosol)
   Genes: EABAIN_11850

24. D-Glucuronolactone:NAD+ oxidoreductase, EC 1.2.1.3, 1.1.1.70
   2 H2O + NAD + Glucurone => 3 H+ + NADH + D-Glucarate  (cytosol)
   Genes: EABAIN_11850

25. 4-Trimethylammoniobutanal:NAD+ 1-oxidoreductase, EC 1.2.1.3, 1.1.1.70
   H2O + NAD + 4-Trimethylammoniobutanal <=> 2 H+ + NADH + gamma-butyrobetaine  (cytosol)
   Genes: EABAIN_11850

26. (S)-Methylmalonate semialdehyde:NAD+ oxidoreductase, EC 1.2.1.3, 1.1.1.70
   H2O + NAD + 3-Oxo-2-methylpropanoate <=> 2 H+ + NADH + Methylmalonate  (cytosol)
   Genes: EABAIN_11850

27. Imidazole acetaldehyde:NAD+ oxidoreductase, EC 1.2.1.3, 1.1.1.70
   H2O + NAD + Imidazole acetaldehyde <=> 2 H+ + NADH + 4-Imidazoleacetate  (cytosol)
   Genes: EABAIN_11850

28. 4-(2-Aminoethyl)-1,2-benzenediol:oxygen oxidoreductase(deaminating)(flavin-containing), EC 1.4.3.4, 1.4.3.9
   H2O + O2 + Dopamine => NH3 + H2O2 + Protocatechuatealdehyde  (cytosol)
   Genes: EABAIN_01290

29. 3,4-Dihydroxyphenylacetaldehyde:NAD+ oxidoreductase, EC 1.2.1.3, 1.1.1.70
   H2O + NAD + Protocatechuatealdehyde <=> 2 H+ + NADH + Homoprotocatechuate  (cytosol)
   Genes: EABAIN_11850

30. 3alpha,7alpha-Dihydroxy-5beta-cholestan-26-al:NAD+ oxidoreductase, EC 1.2.1.3, 1.1.1.70
   H2O + NAD + 3alpha,7alpha-Dihydroxy-5beta-cholestan-26-al <=> 2 H+ + NADH + 3alpha,7alpha-Dihydroxy-5beta-cholestanate  (cytosol)
   Genes: EABAIN_11850

31. N-Methylhistamine:oxygen oxidoreductase (deaminating) (copper-containing), EC 1.4.3.4, 1.4.3.9
   H2O + O2 + 3-Methylhistamine => NH3 + H2O2 + Methylimidazoleacetaldehyde  (cytosol)
   Genes: EABAIN_01290

32. 3-Methoxytyramine:oxygen oxidoreductase (deaminating) (copper-containing), EC 1.4.3.4, 1.4.3.9
   H2O + O2 + 3-Methoxytyramine => NH3 + H2O2 + 3-Methoxy-4-hydroxyphenylacetaldehyde  (cytosol)
   Genes: EABAIN_01290

33. L-Normetanephrine:oxygen oxidoreductase (deaminating) (copper-containing), EC 1.4.3.4, 1.4.3.9
   H2O + O2 + L-Normetanephrine => NH3 + H2O2 + 3-Methoxy-4-hydroxyphenylglycolaldehyde  (cytosol)
   Genes: EABAIN_01290

34. 3-Methoxy-4-hydroxyphenylglycolaldehyde:NAD+ oxidoreductase, EC 1.2.1.3, 1.1.1.70
   H2O + NAD + 3-Methoxy-4-hydroxyphenylglycolaldehyde <=> 2 H+ + NADH + Vanillylmandelic acid  (cytosol)
   Genes: EABAIN_11850

35. L-Metanephrine:oxygen oxidoreductase (deaminating) (flavin-containing), EC 1.4.3.4, 1.4.3.9
   H2O + O2 + L-Metanephrine => H2O2 + Methanamine + 3-Methoxy-4-hydroxyphenylglycolaldehyde  (cytosol)
   Genes: EABAIN_01290

36. 3-Hydroxykynurenamine:oxygen oxidoreductase(deaminating)(flavin-containing), EC 1.4.3.4, 1.4.3.9
   O2 + 3-Hydroxykynurenamine => NH3 + H2O2 + Quinoline-4,8-diol  (cytosol)
   Genes: EABAIN_01290

37. 5-Hydroxykynurenamine:oxygen oxidoreductase(deaminating)(flavin-containing), EC 1.4.3.4, 1.4.3.9
   O2 + 5-Hydroxykynurenamine => NH3 + H2O2 + Quinoline-4,6-diol  (cytosol)
   Genes: EABAIN_01290

38. Chloroacetaldehyde:NAD+ oxidoreductase, EC 1.2.1.3, 1.1.1.70
   H2O + NAD + 2-Chloroethanal <=> 2 H+ + NADH + Chloroacetic acid  (cytosol)
   Genes: EABAIN_11850

39. Aldehyde:NAD+ oxidoreductase, EC 1.2.1.3, 1.1.1.70
   H2O + NAD + Perillaldehyde <=> 2 H+ + NADH + Perillic acid  (cytosol)
   Genes: EABAIN_11850

40. Spermidine acetyltransferase, EC 2.3.1.57
   Acetyl-CoA + Spermidine => H+ + CoA + N1-Acetylspermidine  (cytosol)
   Genes: EABAIN_08700

41. Spermidine acetyltransferase (N8), EC 2.3.1.57
   Acetyl-CoA + Spermidine => H+ + CoA + N8-Acetylspermidine  (cytosol)
   Genes: EABAIN_08700

42. diamine transaminase, EC 2.3.1.57
   Acetyl-CoA + Spermine => H+ + CoA + N1-Acetylspermine  (cytosol)
   Genes: EABAIN_08700

43. Spermidine acetyltransferase (spermine), EC 2.3.1.57
   2 Acetyl-CoA + Spermine => 2 H+ + 2 CoA + N1,N12-Diacetylspermine  (cytosol)
   Genes: EABAIN_08700

44. 1-octanal dehydrogenase (NAD+), EC 1.2.1.3, 1.1.1.70
   H2O + NAD + octanal <=> 2 H+ + NADH + octanoate  (cytosol)
   Genes: EABAIN_11850

45. fatty aldehyde dehydrogenase, EC 1.2.1.3, 1.1.1.70
   H2O + NAD + 1-Octanal <=> 2 H+ + NADH + octanoate  (cytosol)
   Genes: EABAIN_11850

46. didemethylcitalopram:oxygen oxidoreductase(deaminating)(flavin-containing), EC 1.4.3.4, 1.4.3.9
   H2O + O2 + Didemethylcitalopram => NH3 + H2O2 + Citalopram aldehyde  (cytosol)
   Genes: EABAIN_01290

47. Citalopram:oxygen oxidoreductase(deaminating)(flavin-containing), EC 1.4.3.4, 1.4.3.9
   H2O + O2 + Citalopram => H2O2 + Citalopram aldehyde + (CH3)2NH  (cytosol)
   Genes: EABAIN_01290

48. Demethylcitalopram:oxygen oxidoreductase(deaminating)(flavin-containing), EC 1.4.3.4, 1.4.3.9
   H2O + O2 + Demethylcitalopram => H2O2 + Methanamine + Citalopram aldehyde  (cytosol)
   Genes: EABAIN_01290

49. 3-Butyn-1-al:NAD+ oxidoreductase, EC 1.2.1.3, 1.1.1.70
   H2O + NAD + 3-Butyn-1-al <=> 2 H+ + NADH + 3-Butynoate  (cytosol)
   Genes: EABAIN_11850